One subsystem of gimme_output (diCenzo-GC/Tn-Core), a genome-scale metabolic model of an organism or community that the file does not name: 3 reactions and 3 genes.
The model file names no subsystems; reactions are grouped by the subsystem or pathway that their identifiers have in BiGG, VMH, KEGG or MetaCyc, so a group may be only a fragment of its pathway.

1. Undecaprenyl-diphosphate phosphohydrolase, EC 3.6.1.27
   H2O + Bactoprenyl diphosphate -> H+ + Phosphate + Undecaprenylphosphate  (cytosol)
   Genes: smc00408
   Note: PROTEIN_ASSOCIATION:uppP;KEGG_RID:R05627;PROTEIN_CLASS:3.6.1.27

2. UDPMurAc(oyl-L-Ala-D-gamma-Glu-L-Lys-D-Ala-D-Ala):undecaprenyl-, EC 2.7.8.13
   UDP-N-acetylmuramoyl-L-alanyl-D-glutamyl-6-carboxy-L-lysyl-D-alanyl- D-alanine + Undecaprenylphosphate <-> UMP + Undecaprenyl-diphospho-N-acetylmuramoyl-L-alanyl-D-glutamyl-meso-2-6-diaminopimeloyl-D-alanyl-D-alanine  (cytosol)
   Genes: smc01863
   Note: PROTEIN_ASSOCIATION:mraY;KEGG_RID:R05630;PROTEIN_CLASS:2.7.8.13

3. UDP-N-acetylglucosamine-N-acetylmuramyl-(pentapeptide)pyrophosphoryl-undecaprenol N-acetylglucosamine transferase, EC 2.4.1.227
   UDP-N-acetylglucosamine + Undecaprenyl-diphospho-N-acetylmuramoyl-L-alanyl-D-glutamyl-meso-2-6-diaminopimeloyl-D-alanyl-D-alanine <-> Undecaprenyl-diphospho-N-acetylmuramoyl--N-acetylglucosamine-L-ala-D-glu-meso-2-6-diaminopimeloyl-D-ala-D-ala + UDP  (cytosol)
   Genes: smc01866
   Note: PROTEIN_ASSOCIATION:murG;KEGG_RID:R05032;PROTEIN_CLASS:2.4.1.227

Subsystem: Peptidoglycan biosynthesis